# Cardiolipin Biosynthesis CL(a-13:0/24:0/a-25:0/a-25:0) (SMP0345216)

Organism: Mus musculus
Category: Metabolite Pathway / Metabolic

## Description
Cardiolipin (CL) is an important component of the inner mitochondrial membrane where it constitutes about 20% of the total lipid composition. It is essential for the optimal function of numerous enzymes that are involved in mitochondrial energy metabolism (Wikipedia). Cardiolipin biosynthesis occurs mainly in the mitochondria, but there also exists an alternative synthesis route for CDP-diacylglycerol that takes place in the endoplasmic reticulum. This second route may supplement this pathway. All membrane-localized enzymes are coloured dark green in the image. First, dihydroxyacetone phosphate (or glycerone phosphate) from glycolysis is used by the cytosolic enzyme glycerol-3-phosphate dehydrogenase [NAD(+)] to synthesize sn-glycerol 3-phosphate. Second, the mitochondrial outer membrane enzyme glycerol-3-phosphate acyltransferase esterifies an acyl-group to the sn-1 position of sn-glycerol 3-phosphate to form 1-acyl-sn-glycerol 3-phosphate (lysophosphatidic acid or LPA). Third, the enzyme 1-acyl-sn-glycerol-3-phosphate acyltransferase converts LPA into phosphatidic acid (PA or 1,2-diacyl-sn-glycerol 3-phosphate) by esterifying an acyl-group to the sn-2 position of the glycerol backbone. PA is then transferred to the inner mitochondrial membrane to continue cardiolipin synthesis. Fourth, magnesium-dependent phosphatidate cytidylyltransferase catalyzes the conversion of PA into CDP-diacylglycerol. Fifth, CDP-diacylglycerol--glycerol-3-phosphate 3-phosphatidyltransferase synthesizes phosphatidylglycerophosphate (PGP). Sixth, phosphatidylglycerophosphatase and protein-tyrosine phosphatase dephosphorylates PGP to form phosphatidylglycerol (PG). Last, cardiolipin synthase catalyzes the synthesis of cardiolipin by transferring a phosphatidyl group from a second CDP-diacylglycerol to PG. It requires a divalent metal cation cofactor.

## References
PMID 3027100, PMID 3755721, PMID 3015943, PMID 1721057, PMID 16682971, PMID 16141072